One subsystem of Path2Models BMID000000140664, a genome-scale metabolic model of Thermoproteus tenax (strain ATCC 35583 / NBRC 100435 / JCM 9277 / Kra 1): 1 reaction and 1 gene.
The model assigns no subsystems; reactions are grouped by the KEGG pathway of their KEGG reaction, so a group may be only a fragment of its pathway. Arrows are two-way because the pipeline did not curate directions.

1. Isochorismate pyruvate-hydrolase, EC 3.3.2.1
   H2O + isochorismate(2-) ⇌ 2,3-dihydroxy-2,3-dihydrobenzoate + pyruvate  (intracellular)
   Genes: MetaCyc_GJSY_1444_MONOMER
   KEGG R03037

Subsystem: Biosynthesis of siderophore group nonribosomal peptides